Pantothenate and CoA biosynthesis in Bacteroides thetaiotaomicron
Subsystem of 818.0 (lanl/friendlyNets), a genome-scale metabolic model of Bacteroides thetaiotaomicron. It holds 15 reactions and 7 genes.
The model file names no subsystems; reactions are grouped by the subsystem or pathway that their identifiers have in BiGG, VMH, KEGG or MetaCyc, so a group may be only a fragment of its pathway.

1. ATP:pantothenate 4'-phosphotransferase (rxn12510_c0), EC 2.7.1.33
   PAN + ATP → ADP + H+ + 4-phosphopantothenate  (cytosol)
   Genes: WP_008760036.1

2. (R)-4'-Phosphopantothenate:L-cysteine ligase (rxn09177_c0), EC 6.3.2.5
   CTP + L-Cysteine + 4-phosphopantothenate → (R)-4'-Phosphopantothenoyl-L-cysteine + PPi + CMP + 2 H+  (cytosol)
   Genes: WP_016267211.1

3. N-[(R)-4'-Phosphopantothenoyl]-L-cysteine carboxy-lyase (rxn02341_c0), EC 4.1.1.36
   H+ + (R)-4'-Phosphopantothenoyl-L-cysteine → CO2 + Phosphopantetheine  (cytosol)
   Genes: WP_016267211.1

4. ATP:pantetheine-4'-phosphate adenylyltransferase (rxn02175_c0), EC 2.7.7.3
   Phosphopantetheine + ATP → PPi + Dephospho-CoA  (cytosol)
   Genes: coaD

5. ATP:dephospho-CoA 3'-phosphotransferase (rxn00100_c0), EC 2.7.1.24
   Dephospho-CoA + ATP → ADP + CoA + H+  (cytosol)
   Genes: WP_048697274.1

6. (R)-4'-Phosphopantothenate:L-cysteine ligase (rxn12512_c0), EC 6.3.2.5, 6.3.2.51
   ATP + L-Cysteine + 4-phosphopantothenate → PPi + AMP + 2 H+ + (R)-4'-Phosphopantothenoyl-L-cysteine  (cytosol)
   Genes: WP_016267211.1

7. ATP:pantothenate 4'-phosphotransferase (rxn03047_c0), EC 2.7.1.33
   N-Pantothenoylcysteine + ATP → ADP + H+ + (R)-4'-Phosphopantothenoyl-L-cysteine  (cytosol)
   Genes: WP_008760036.1

8. (R)-Pantoate:NADP+ 2-oxidoreductase (rxn01790_c0), EC 1.1.1.169
   Pantoate + NADP ⇌ 2-Dehydropantoate + NADPH + H+  (cytosol)
   Genes: FE838_RS05125

9. 5,10-Methylenetetrahydrofolate:3-methyl-2-oxobutanoate hydroxymethyltransferase (rxn00912_c0), EC 2.1.2.11
   H2O + 3-Methyl-2-oxobutanoate + 5-10-Methylenetetrahydrofolate ⇌ Tetrahydrofolate + 2-Dehydropantoate  (cytosol)
   Genes: WP_008761374.1

10. ATP:pantothenate 4'-phosphotransferase (rxn02128_c0), EC 2.7.1.33, 2.7.1.34
   Pantetheine + ATP → ADP + H+ + Phosphopantetheine  (cytosol)
   Genes: WP_008760036.1

11. CoA:apo-[acyl-carrier-protein] pantetheinephosphotransferase (rxn06023_c0), EC 2.7.8.-, 2.7.8.7
   CoA + apo-ACP → Adenosine 3-5-bisphosphate + ACP  (cytosol)

12. 2,3-Dihydroxy-3-methylbutanoate:NADP+ oxidoreductase (isomerizing) (rxn02186_c0), EC 1.1.1.86
   NADPH + H+ + ALCTT → NADP + 2,3-Dihydroxy-isovalerate  (cytosol)

13. 2,3-Dihydroxy-3-methylbutanoate hydro-lyase (rxn00898_c0), EC 4.2.1.9
   2,3-Dihydroxy-isovalerate → 3-Methyl-2-oxobutanoate + H2O  (cytosol)
   Genes: ilvD

14. ATP:(R)-pantoate 4-phosphotransferase (rxn16217_c0), EC 2.7.1.169
   ATP + Pantoate → ADP + H+ + (2R)-2-hydroxy-3,3-dimethyl-4-(phosphonatooxy)butanoate  (cytosol)

15. (R)-4-phosphopantoate:beta-alanine ligase (AMP-forming) (rxn16218_c0), EC 6.3.2.36
   (2R)-2-hydroxy-3,3-dimethyl-4-(phosphonatooxy)butanoate + ATP + beta-Alanine → PPi + AMP + 2 H+ + 4-phosphopantothenate  (cytosol)

Genes: WP_016267211.1, ilvD, WP_048697274.1, coaD, WP_008760036.1, FE838_RS05125, WP_008761374.1